One subsystem of 1108812.3 (emmamglass/ProbioticsAndWomensHealth), a genome-scale metabolic model of Mycobacterium longobardum: 12 reactions and 14 genes.
The model file names no subsystems; reactions are grouped by the subsystem or pathway that their identifiers have in BiGG, VMH, KEGG or MetaCyc, so a group may be only a fragment of its pathway.
Identifiers like mhib:MHIB_25930 are KEGG genes, often of other species, which seem to stand in for this genome's matching genes.

- NADP + Isocitrate -> NADPH + CO2 + 2-Oxoglutarate in the cytosol. Isocitrate Dehydrogenase (Nadp+) (EC 1.1.1.42), encoded by mhib:MHIB_25930.
- R-S-Glutathione + H2O <-> R-S-Cysteinylglycine + L-Glutamate in the cytosol. (5-Glutamyl)-peptide:amino-acid 5-glutamyltransferase (EC 2.3.2.2), encoded by amd:AMED_0106.
- L-Cysteine + ATP + L-Glutamate -> gamma-Glutamylcysteine + ADP + Phosphate + H+ in the cytosol. Gamma-Glutamylcysteine Synthetase (EC 6.3.2.2), encoded by afs:AFR_33185 or mjd:JDM601_0407 or mmin:MMIN_14040 or req:REQ_04660.
- gamma-Glutamylcysteine -> 5-Oxoproline + L-Cysteine in the cytosol. (5-L-Glutamyl)-L-amino-acid 5-glutamyltransferase (cyclizing) (EC 2.3.2.4), encoded by cct:CC1_08810 or mvu:Metvu_1295.
- Cys-Gly + H2O <-> Glycine + L-Cysteine in the cytosol. L-cysteinylglycine dipeptidase (EC 3.4.11.1, 3.4.11.2, 3.4.11.23), encoded by mhib:MHIB_08970 or mmas:MYMAC_000658 or mhib:MHIB_11340.
- R-S-Cysteinylglycine + H2O <-> R-S-Alanine + Glycine in the cytosol. Cytosol Aminopeptidase (EC 3.4.11.1, 3.4.11.2, 3.4.11.23), encoded by mhib:MHIB_08970 or mmas:MYMAC_000658 or mhib:MHIB_11340.
- (5-L-Glutamyl)-L-amino acid <-> L-Amino acid + 5-Oxoproline in the cytosol. (5-L-Glutamyl)-L-amino-acid 5-glutamyltransferase (cyclizing) (EC 2.3.2.4), encoded by cct:CC1_08810 or mvu:Metvu_1295.
- 2 H2O + ATP + 5-Oxoproline <-> ADP + Phosphate + L-Glutamate + H+ in the cytosol. 5-OXOPROLINASE-(ATP-HYDROLYSING)-RXN (EC 3.5.2.9), encoded by mjd:JDM601_0251.
- H2O + GSH <-> L-Glutamate + Cys-Gly in the cytosol. Glutathione Gamma-Glutamylaminopeptidase (EC 2.3.2.2, 3.4.19.13), encoded by amd:AMED_0106.
- GSH + L-Amino acid <-> (5-L-Glutamyl)-L-amino acid + Cys-Gly in the cytosol. Glutathione:L-Amino-Acid 5-Glutamyltransferase (EC 2.3.2.2), encoded by amd:AMED_0106.
- H2O2 + 2 GSH -> 2 H2O + Oxidized glutathione in the cytosol. GLUTATHIONE PEROXIDASE 6 (EC 1.11.1.9), encoded by mmin:MMIN_11030.
- NADPH + H+ + Oxidized glutathione <-> NADP + 2 GSH in the cytosol. Glutathione Reductase (Nadph) (EC 1.6.4.2, 1.8.1.7), encoded by mzh:Mzhil_1631.

Genes: afs:AFR_33185, mjd:JDM601_0407, mmin:MMIN_14040, req:REQ_04660, mhib:MHIB_08970, mmas:MYMAC_000658, mhib:MHIB_11340, cct:CC1_08810, mvu:Metvu_1295, mmin:MMIN_11030, mjd:JDM601_0251, mzh:Mzhil_1631, mhib:MHIB_25930, amd:AMED_0106

Subsystem: Glutathione metabolism